KBase model GCF_000022125.1: Alanine, aspartate and glutamate metabolism
Organism: Desulfovibrio desulfuricans ATCC 27774
13 reactions and 18 genes.
The model file names no subsystems; reactions are grouped by the subsystem or pathway that their identifiers have in BiGG, VMH, KEGG or MetaCyc, so a group may be only a fragment of its pathway.

1. L-Alanine:glyoxylate aminotransferase (rxn00272_c0), EC 2.6.1.44
   L-Alanine + Glyoxalate <-> Pyruvate + Glycine  (cytosol)
   Genes: DDES_RS03400

2. L-Aspartic acid:oxygen oxidoreductase (deaminating) (rxn00262_c0), EC 1.4.3.16, 1.4.3.2
   H2O + O2 + L-Aspartate -> NH3 + H2O2 + Oxaloacetate  (cytosol)
   Genes: DDES_RS04230

3. L-Aspartate:2-oxoglutarate aminotransferase (rxn00260_c0), EC 2.6.1.1
   2-Oxoglutarate + L-Aspartate <-> L-Glutamate + Oxaloacetate  (cytosol)
   Genes: DDES_RS11005 and DDES_RS11775

4. L-glutamine:D-fructose-6-phosphate isomerase (deaminating) (rxn00555_c0), EC 2.6.1.16
   L-Glutamine + D-fructose-6-phosphate <-> L-Glutamate + D-Glucosamine phosphate  (cytosol)
   Genes: DDES_RS12460

5. L-Glutamate:ammonia ligase (ADP-forming) (rxn00187_c0), EC 6.3.1.2
   ATP + NH3 + L-Glutamate -> ADP + Phosphate + L-Glutamine + H+  (cytosol)
   Genes: DDES_RS06040 and DDES_RS08340

6. L-aspartate:L-glutamine amido-ligase (AMP-forming) (rxn00416_c0), EC 6.3.5.4
   H2O + ATP + L-Aspartate + L-Glutamine -> PPi + AMP + L-Glutamate + 2 H+ + L-Asparagine  (cytosol)
   Genes: DDES_RS10830

7. L-Glutamate:NADP+ oxidoreductase (deaminating) (rxn00184_c0), EC 1.4.1.3, 1.4.1.4
   H2O + NADP + L-Glutamate <-> NADPH + NH3 + 2-Oxoglutarate + H+  (cytosol)
   Genes: DDES_RS06055

8. L-Glutamate:NADP+ oxidoreductase (transaminating) (rxn00085_c0), EC 1.4.1.13
   NADP + 2 L-Glutamate <-> NADPH + 2-Oxoglutarate + L-Glutamine + H+  (cytosol)
   Genes: DDES_RS06080 and DDES_RS06060 and DDES_RS06980

9. L-Glutamine amidohydrolase (rxn00189_c0), EC 3.5.1.2, 3.5.1.38, 6.3.5.4
   H2O + L-Glutamine -> NH3 + L-Glutamate  (cytosol)
   Genes: DDES_RS00250 or DDES_RS03960

10. L-glutamate 1-carboxy-lyase (4-aminobutanoate-forming) (rxn00194_c0), EC 4.1.1.15
   L-Glutamate + H+ -> CO2 + GABA  (cytosol)
   Genes: DDES_RS00235

11. L-Asparagine amidohydrolase (rxn00342_c0), EC 3.5.1.1, 3.5.1.38
   H2O + L-Asparagine -> NH3 + L-Aspartate  (cytosol)
   Genes: DDES_RS12295

12. L-Citrulline:L-aspartate ligase (AMP-forming) (rxn01434_c0), EC 6.3.4.5
   ATP + L-Aspartate + Citrulline <-> PPi + AMP + 2 H+ + L-Argininosuccinate  (cytosol)
   Genes: DDES_RS05770

13. 2-(Nomega-L-arginino)succinate arginine-lyase (fumarate-forming) (rxn00802_c0), EC 4.3.2.1
   L-Argininosuccinate <-> L-Arginine + Fumarate  (cytosol)
   Genes: DDES_RS05765